Cholesterol metabolism in Citrobacter freundii ATCC 8090
Subsystem of AGORA2 Citrobacter freundii ATCC 8090, a genome-scale metabolic model of Citrobacter freundii ATCC 8090, version 2.01. It holds 4 reactions and 3 genes.

1. Dimethylallyltranstransferase, EC 2.5.1.1
   Dimethylallyl diphosphate + Isopentenyl diphosphate → Geranyl diphosphate + Diphosphate  (cytosol)
   Genes: (g.23271.CDS.256) and (g.23271.CDS.256) and (g.23271.CDS.3410)

2. Geranyltranstransferase, EC 2.5.1.10
   Geranyl diphosphate + Isopentenyl diphosphate → Farnesyl diphosphate + Diphosphate  (cytosol)
   Genes: ((g.23271.CDS.256) and (g.23271.CDS.256) and (g.23271.CDS.3410)) or ((g.23271.CDS.256))

3. Farnesyltranstransferase, EC 2.5.1.29
   Farnesyl diphosphate + Isopentenyl diphosphate → 2-trans,6-trans,10-trans-geranylgeranyl diphosphate(3-) + Diphosphate  (cytosol)
   Genes: g.23271.CDS.3410

4. Farnesyltranstransferase (Trans, Trans, Cis-Geranylgeranyl Diphosphate-Generating), EC 2.5.1.-
   Farnesyl diphosphate + Isopentenyl diphosphate → Diphosphate + trans,trans,cis-Geranylgeranyl diphosphate  (cytosol)
   Genes: g.23271.CDS.1926